Nucleotide metabolism - Borrelia venezuelensis
KEGG pathway bvw01232
Organism: Borrelia venezuelensis (Prokaryotes > Bacteria > Spirochaetota > Borrelia)
Projected from a reference pathway through KEGG orthologs, so not all of it need apply to this organism.
Class: Pathway map

[Deoxyribonucleotide biosynthesis, ADP/GDP/CDP/UDP => dATP/dGTP/dCTP/dUTP (module M00053, complete in this genome)]
1. ADP => dADP. dADP + Thioredoxin disulfide + H2O <=> Thioredoxin + ADP (R02017, EC 1.17.4.1). Catalysed by ribonucleoside-diphosphate reductase alpha chain: nrdE (bvRMA01_000969); ribonucleoside-diphosphate reductase beta chain: nrdF (bvRMA01_000968).
2. dADP <=> dATP. ATP + dADP <=> ADP + dATP (R01137, EC 2.7.4.6). Catalysed by nucleoside-diphosphate kinase: bvRMA01_000465.
3. New starting compound: GDP => dGDP. dGDP + Thioredoxin disulfide + H2O <=> GDP + Thioredoxin (R02019, EC 1.17.4.1). Catalysed by ribonucleoside-diphosphate reductase alpha chain: nrdE; ribonucleoside-diphosphate reductase beta chain: nrdF.
4. dGDP <=> dGTP. ATP + dGDP <=> ADP + dGTP (R01857, EC 2.7.4.6). Catalysed by nucleoside-diphosphate kinase: bvRMA01_000465.
5. New starting compound: CDP => dCDP. dCDP + Thioredoxin disulfide + H2O <=> Thioredoxin + CDP (R02024, EC 1.17.4.1). Catalysed by ribonucleoside-diphosphate reductase alpha chain: nrdE; ribonucleoside-diphosphate reductase beta chain: nrdF.
6. dCDP <=> dCTP. ATP + dCDP <=> ADP + dCTP (R02326, EC 2.7.4.6). Catalysed by nucleoside-diphosphate kinase: bvRMA01_000465.
7. New starting compound: UDP <=> dUDP. dUDP + Thioredoxin disulfide + H2O <=> Thioredoxin + UDP (R02018, EC 1.17.4.1). Catalysed by ribonucleoside-diphosphate reductase alpha chain: nrdE; ribonucleoside-diphosphate reductase beta chain: nrdF.
8. dUDP <=> dUTP. ATP + dUDP <=> ADP + dUTP (R02331, EC 2.7.4.6). Catalysed by nucleoside-diphosphate kinase: bvRMA01_000465.

[Pyrimidine ribonucleotide biosynthesis, UMP => UDP/UTP,CDP/CTP (module M00052, complete in this genome)]
1. UMP <=> UDP. ATP + UMP <=> ADP + UDP (R00158, EC 2.7.4.22). Catalysed by uridylate kinase: bvRMA01_000574.
2. UDP <=> UTP. ATP + UDP <=> ADP + UTP (R00156, EC 2.7.4.6). Catalysed by nucleoside-diphosphate kinase: bvRMA01_000465.
3. UTP => CTP. ATP + UTP + Ammonia <=> ADP + Orthophosphate + CTP (R00571, EC 6.3.4.2). Catalysed by CTP synthase: pyrG (bvRMA01_000577). Alternatively: ATP + UTP + L-Glutamine + H2O <=> ADP + Orthophosphate + CTP + L-Glutamate (R00573, EC 6.3.4.2). Catalysed by CTP synthase: pyrG.
4. CTP <=> CDP. ATP + CDP <=> ADP + CTP (R00570, EC 2.7.4.6). Catalysed by nucleoside-diphosphate kinase: bvRMA01_000465.

[Adenine ribonucleotide biosynthesis, IMP => ADP,ATP (module M00049, complete in this genome)]
1. IMP => N6-(1,2-Dicarboxyethyl)-AMP. GTP + IMP + L-Aspartate <=> GDP + Orthophosphate + N6-(1,2-Dicarboxyethyl)-AMP (R01135, EC 6.3.4.4). Catalysed by adenylosuccinate synthase: bvRMA01_000415.
2. N6-(1,2-Dicarboxyethyl)-AMP => AMP. N6-(1,2-Dicarboxyethyl)-AMP <=> Fumarate + AMP (R01083, EC 4.3.2.2). Catalysed by adenylosuccinate lyase: bvRMA01_000416.
3. AMP <=> ADP. ATP + AMP <=> 2 ADP (R00127, EC 2.7.4.3). Catalysed by adenylate kinase: bvRMA01_000407.
4. ADP <=> ATP. ATP + NDP <=> ADP + Nucleoside triphosphate (R00331, EC 2.7.4.6). Catalysed by nucleoside-diphosphate kinase: bvRMA01_000465.

[Pyrimidine deoxyribonucleotide biosynthesis, UDP => dTTP (module M00938, partly present)]
1. UDP <=> dUDP. Reaction R02018 (nrdE, nrdF), as in step 7 of module M00053.
2. dUDP <=> dUTP. Reaction R02331 (bvRMA01_000465), as in step 8 of module M00053.
3. dUTP => dUMP. Reaction R02100. No gene is listed for this step.
4. dUMP => dTMP. 5,10-Methylenetetrahydrofolate + dUMP + NADPH + H+ <=> Tetrahydrofolate + dTMP + NADP+ (R06613, EC 2.1.1.148). Catalysed by thymidylate synthase (FAD): bvRMA01_000971.
5. dTMP => dTDP. ATP + dTMP <=> ADP + dTDP (R02094, EC 2.7.4.9). Catalysed by dTMP kinase: tmk (bvRMA01_000805).
6. dTDP <=> dTTP. ATP + dTDP <=> ADP + dTTP (R02093, EC 2.7.4.6). Catalysed by nucleoside-diphosphate kinase: bvRMA01_000465.

[Guanine ribonucleotide biosynthesis, IMP => GDP,GTP (module M00050, partly present)]
1. IMP => Xanthosine 5'-phosphate. IMP + NAD+ + H2O <=> Xanthosine 5'-phosphate + NADH + H+ (R01130, EC 1.1.1.205). Catalysed by IMP dehydrogenase: guaB (bvRMA01_001174), guaB (bvRMA01_001206).
2. Xanthosine 5'-phosphate => GMP. ATP + Xanthosine 5'-phosphate + Ammonia <=> AMP + Diphosphate + GMP (R01230, EC 6.3.5.2). Catalysed by GMP synthase (glutamine-hydrolysing): guaA (bvRMA01_001175), guaA (bvRMA01_001207). Alternatively: ATP + Xanthosine 5'-phosphate + L-Glutamine + H2O <=> AMP + Diphosphate + GMP + L-Glutamate (R01231, EC 6.3.5.2). Catalysed by GMP synthase (glutamine-hydrolysing): guaA.
3. GMP <=> GDP. Reaction R00332. No gene is listed for this step.
4. GDP <=> GTP. ATP + GDP <=> ADP + GTP (R00330, EC 2.7.4.6). Catalysed by nucleoside-diphosphate kinase: bvRMA01_000465.

[Further reactions]
- Adenosine => Inosine. Adenosine + H2O <=> Inosine + Ammonia (R01560, EC 3.5.4.4). Catalysed by purine-nucleoside/S-methyl-5'-thioadenosine phosphorylase / adenosine deaminase: pgeF (bvRMA01_000470).
- Inosine <=> Hypoxanthine. Inosine + Orthophosphate <=> Hypoxanthine + alpha-D-Ribose 1-phosphate (R01863, EC 2.4.2.1). Catalysed by purine-nucleoside/S-methyl-5'-thioadenosine phosphorylase / adenosine deaminase: pgeF.
- Guanosine <=> Guanine. Guanosine + Orthophosphate <=> Guanine + alpha-D-Ribose 1-phosphate (R02147, EC 2.4.2.1). Catalysed by purine-nucleoside/S-methyl-5'-thioadenosine phosphorylase / adenosine deaminase: pgeF.
- Adenine <=> AMP. AMP + Diphosphate <=> Adenine + 5-Phospho-alpha-D-ribose 1-diphosphate (R00190, EC 2.4.2.7). Catalysed by adenine phosphoribosyltransferase: bvRMA01_000787.
- Adenine => Hypoxanthine. Adenine + H2O <=> Hypoxanthine + Ammonia (R01244, EC 3.5.4.2). Catalysed by adenine deaminase: ade (bvRMA01_001177), ade (bvRMA01_001209).
- Hypoxanthine => IMP. IMP + Diphosphate <=> Hypoxanthine + 5-Phospho-alpha-D-ribose 1-diphosphate (R01132, EC 2.4.2.8). Catalysed by hypoxanthine phosphoribosyltransferase: hpt (bvRMA01_000414).
- Guanine => GMP. GMP + Diphosphate <=> Guanine + 5-Phospho-alpha-D-ribose 1-diphosphate (R01229, EC 2.4.2.8). Catalysed by hypoxanthine phosphoribosyltransferase: hpt.
- Uridine => UMP. ATP + Uridine <=> ADP + UMP (R00964, EC 2.7.1.48). Catalysed by uridine kinase: udk (bvRMA01_000015).
- Uridine => UMP. GTP + Uridine <=> GDP + UMP (R00968, EC 2.7.1.48). Catalysed by uridine kinase: udk.
- Cytidine => CMP. ATP + Cytidine <=> ADP + CMP (R00513, EC 2.7.1.48). Catalysed by uridine kinase: udk.
- CMP <=> CDP. ATP + CMP <=> ADP + CDP (R00512, EC 2.7.4.25). Catalysed by CMP/dCMP kinase: cmk (bvRMA01_000126), bvRMA01_000832.
- Cytidine => CMP. GTP + Cytidine <=> GDP + CMP (R00517, EC 2.7.1.48). Catalysed by uridine kinase: udk.
- Cytidine => Uridine. Cytidine + H2O <=> Uridine + Ammonia (R01878, EC 3.5.4.5). Catalysed by cytidine deaminase: cdd (bvRMA01_000621).
- dUMP => dUDP. ATP + dUMP <=> ADP + dUDP (R02098, EC 2.7.4.9). Catalysed by dTMP kinase: tmk.
- Deoxyuridine => dUMP. ATP + Deoxyuridine <=> ADP + dUMP (R02099, EC 2.7.1.21). Catalysed by thymidine kinase: bvRMA01_000803.
- dCMP <=> dCDP. ATP + dCMP <=> ADP + dCDP (R01665, EC 2.7.4.25). Catalysed by CMP/dCMP kinase: cmk, bvRMA01_000832.
- Deoxycytidine => Deoxyuridine. Deoxycytidine + H2O <=> Deoxyuridine + Ammonia (R02485, EC 3.5.4.5). Catalysed by cytidine deaminase: cdd.
- Thymidine => dTMP. ATP + Thymidine <=> ADP + dTMP (R01567, EC 2.7.1.21). Catalysed by thymidine kinase: bvRMA01_000803.
- dTTP => dTMP. dTTP + H2O <=> dTMP + Diphosphate (R11323, EC 3.6.1.-). Catalysed by nucleoside triphosphate pyrophosphatase: bvRMA01_000121.
- Adenosine <=> Adenine. Adenosine + Orthophosphate <=> Adenine + alpha-D-Ribose 1-phosphate (R01561, EC 2.4.2.1). Catalysed by purine-nucleoside/S-methyl-5'-thioadenosine phosphorylase / adenosine deaminase: pgeF.
- Xanthine => Xanthosine 5'-phosphate. Xanthosine 5'-phosphate + Diphosphate <=> Xanthine + 5-Phospho-alpha-D-ribose 1-diphosphate (R02142, EC 2.4.2.8). Catalysed by hypoxanthine phosphoribosyltransferase: hpt.
- UTP => UMP. UTP + H2O <=> UMP + Diphosphate (R00662, EC 3.6.1.-). Catalysed by nucleoside triphosphate pyrophosphatase: bvRMA01_000121.
- CTP => CMP. CTP + H2O <=> CMP + Diphosphate (R00515, EC 3.6.1.-). Catalysed by nucleoside triphosphate pyrophosphatase: bvRMA01_000121.
- XTP => Xanthosine 5'-phosphate. XTP + H2O <=> Xanthosine 5'-phosphate + Diphosphate (R02720, EC 3.6.1.66). Catalysed by XTP/dITP diphosphohydrolase: rdgB (bvRMA01_000243).
- dIDP <=> dITP. ATP + dIDP <=> ADP + dITP (R03530, EC 2.7.4.6). Catalysed by nucleoside-diphosphate kinase: bvRMA01_000465.
- dITP => 2'-Deoxyinosine 5'-phosphate. dITP + H2O <=> 2'-Deoxyinosine 5'-phosphate + Diphosphate (R03531, EC 3.6.1.66). Catalysed by XTP/dITP diphosphohydrolase: rdgB.
- IDP <=> ITP. ATP + IDP <=> ADP + ITP (R00722, EC 2.7.4.6). Catalysed by nucleoside-diphosphate kinase: bvRMA01_000465.
- dAMP <=> dADP. ATP + dAMP <=> ADP + dADP (R01547, EC 2.7.4.3). Catalysed by adenylate kinase: bvRMA01_000407.

[Modules complete in this genome]
- Adenine ribonucleotide biosynthesis, IMP => ADP,ATP (M00049)
- Pyrimidine ribonucleotide biosynthesis, UMP => UDP/UTP,CDP/CTP (M00052)
- Deoxyribonucleotide biosynthesis, ADP/GDP/CDP/UDP => dATP/dGTP/dCTP/dUTP (M00053)
